One subsystem of ecModel_batch (SysBioChalmers/EnzymeConstrained_humanModels), a genome-scale metabolic model of Homo sapiens: 386 reactions and 99 genes (part 1 of 2).

reaction | equation | compartment | EC | gene rule | PMID
HMR_5127 | NH4+ => H+ + NH3 | cytosol | - | - | -
HMR_5128 | NH4+ => H+ + NH3 | extracellular | - | - | -
HMR_5363 | H2O + triphosphate => H+ + Pi + PPi | cytosol | 3.6.1.25 | - | -
HMR 5409 | carbonate => H+ + HCO3- | extracellular | - | - | -
HMR_8617 | H2O + triphosphate => H+ + Pi + PPi | mitochondria | - | - | -
R Group Phosphotase 1 | ATP + CoA + R Total => AMP + PPi + R Total Coenzyme A | cytosol | 3.1.6.8 | - | - Closed in the default model.
R Group Phosphotase 2 | ATP + CoA + R Total 2 Position => AMP + PPi + R Total 2 Coenzyme A | cytosol | - | - | - Closed in the default model.
R Group Phosphotase 3 | ATP + CoA + R Total 3 Position => AMP + PPi + R Total 3 Coenzyme A | cytosol | - | - | - Closed in the default model.
Methylsterol Monooxygenase | H+ + NADPH + 2 O2 + 14-demethyllanosterol => 2 H2O + NADP+ + 4alpha-carboxy-4beta-methyl-5alpha-cholesta-8,24-dien-3beta-ol | endoplasmic reticulum | 1.14.13.72 | - | -
Sterol O-Acyltransferase | cholesterol + gamma-linolenoyl-CoA => cholesterol-ester-linolen + CoA | endoplasmic reticulum | 2.3.1.26 | SOAT1 or SOAT2 | - Closed in the default model.
Virtual ReactionPotential Definition | ATP + H2O => ADP + Pi + Adenosine-5'-Triphosphate-Energy | cytosol | 6.2.1.3 | - | - Closed in the default model.
Virtual ReactionPotential Definition | ATP + H2O => ADP + Pi + Adenosine-5'-Triphosphate-Energy | mitochondria | 6.2.1.3 | - | - Closed in the default model.
Virtual ReactionPotential Definition | NADH => NAD+ + Nadh-Redox-Potential | endoplasmic reticulum | 6.2.1.3 | - | - Closed in the default model.
Virtual ReactionPotential Definition | NADH => NAD+ + Nadh-Redox-Potential | cytosol | 6.2.1.3 | - | - Closed in the default model.
Virtual ReactionPotential Definition | NADH => NAD+ + Nadh-Redox-Potential | mitochondria | 6.2.1.3 | - | - Closed in the default model.
Virtual ReactionPotential Definition | NADH => NAD+ + Nadh-Redox-Potential | peroxisome | 6.2.1.3 | - | - Closed in the default model.
Virtual ReactionPotential Definition | NADPH => NADP+ + Nadph-Redox-Potential | endoplasmic reticulum | 6.2.1.3 | - | - Closed in the default model.
Virtual ReactionPotential Definition | NADPH => NADP+ + Nadph-Redox-Potential | cytosol | 6.2.1.3 | - | - Closed in the default model.
Virtual ReactionPotential Definition | NADPH => NADP+ + Nadph-Redox-Potential | mitochondria | 6.2.1.3 | - | - Closed in the default model.
Virtual ReactionPotential Definition | NADPH => NADP+ + Nadph-Redox-Potential | peroxisome | 6.2.1.3 | - | - Closed in the default model.
Virtual ReactionPotential Definition | FADH2 => FAD + Fadh-Redox-Potential | cytosol | 6.2.1.3 | - | - Closed in the default model.
Virtual ReactionPotential Definition | H+ [mitochondria] => Proton-Gradient [mitochondria] + H+ [inner mitochondria] | several | 6.2.1.3 | - | - Closed in the default model.
Virtual ReactionPotential Definition | H+ [cytosol] => H+ [extracellular] + Proton-Gradient [cytosol] | several | - | - | - Closed in the default model.
L-Proline: (Acceptor) Oxidoreductase | proline + ubiquinol => 1-pyrroline-5-carboxylate + 5 H+ + ubiquinone | mitochondria | 2.3.1.21 | PRODH | - Closed in the default model.
Long-Chain-Acyl Coenzyme A Dehydrogenase | gamma-linolenoyl-CoA + 4 H+ + 2 malonyl-CoA + 2 NADPH + 2 O2 => 4 CO2 + 2 CoA + dihomo-gamma-linolenoyl-CoA + 2 H2O + 2 NADP+ | endoplasmic reticulum | 2.3.1.86 | - | -
Long-Chain-Acyl Coenzyme A Dehydrogenase | CoA + 3-Oxolaur-Cis-5-Enoyl Coenzyme A => (3Z)-dodecenoyl-CoA + acetyl-CoA | mitochondria | 2.3.1.86 | (HADHB and ACAA2) or (ACAA1 and HADHB) | - Closed in the default model.
RE2221 | H+ + NADH + O2 + 8-Dehydrocholesterol => H2O + NAD+ + 27Alpha-Hydroxy-8-Dehydrocholesterol | cytosol | - | - | -
Quinine 3-Monooxygenase | H+ + NADPH + O2 + Diazepam => formaldehyde + H2O + NADP+ + Nordazepam | cytosol | 1.14.13.67 | - | -
RE2852C | 3 DHA + 5 H+ + 5 O2- => 3 10-peroxy-docosahexaenoate + 4 H2O | cytosol | - | - | -
Oxaloacetate Decarboxylase | H+ + OAA => CO2 + pyruvate | cytosol | 1.1.1.38, 1.1.1.40, 4.1.1.3 | - | -
Exchange of Nicotinamide Adenine Dinucleotide - Reduced | NADH [extracellular] => NADH [boundary] | several | - | - | -
HMR_10070 | oxidized dithiothreitol + 3-hydroxy-2-methyl-3-phytyl-2,3-dihydronaphthoquinone => dithiothreitol + 2,3-epoxy-2,3-dihydro-2-methyl-3-phytyl-1,4-naphthoquinone | cytosol | - | - | -
(reversible) | H+ + NH3 => NH4+ | cytosol | - | - | -
(reversible) | H+ + NH3 => NH4+ | extracellular | - | - | -
Exchange of Nicotinamide Adenine Dinucleotide - Reduced (reversible) | NADH [boundary] => NADH [extracellular] | several | - | - | -
(arm) | CO2 + H2O => pmet_HMR_3955 | cytosol | - | CA12 or CA2 or CA9 or CA14 or CA6 or CA1 or NAE1 or CA3 or CA4 or CA7 or CA5B or CA5A or CA8 or CA13 | -
(No1) | 6.6138e-11 prot_O43570 [extracellular] + pmet_HMR_3955 [cytosol] => H+ [cytosol] + HCO3- [cytosol] | several | - | CA12 | -
HMR_8749 | H+ + HCO3- => carbonate | cytosol | - | - | -
(reversible) | carbonate => H+ + HCO3- | cytosol | - | - | -
(reversible) (arm) | carbonate => pmet_HMR_5406_REV | cytosol | - | CA12 or CA2 or CA9 or CA14 or CA6 or CA1 or NAE1 or CA3 or CA4 or CA7 or CA5B or CA5A or CA8 or CA13 | -
(reversible) (No1) | 6.6138e-11 prot_O43570 [extracellular] + pmet_HMR_5406_REV [cytosol] => CO2 [cytosol] + H2O [cytosol] | several | - | CA12 | -
(reversible) (No2) | 6.6138e-11 prot_P00918 [extracellular] + pmet_HMR_5406_REV [cytosol] => CO2 [cytosol] + H2O [cytosol] | several | - | CA2 | -
(reversible) (No3) | 6.6138e-11 prot_Q16790 [extracellular] + pmet_HMR_5406_REV [cytosol] => CO2 [cytosol] + H2O [cytosol] | several | - | CA9 | -
(reversible) (No4) | 6.6138e-11 prot_Q9ULX7 [extracellular] + pmet_HMR_5406_REV [cytosol] => CO2 [cytosol] + H2O [cytosol] | several | - | CA14 | -
(reversible) (No5) | 6.6138e-11 prot_P23280 [extracellular] + pmet_HMR_5406_REV [cytosol] => CO2 [cytosol] + H2O [cytosol] | several | - | CA6 | -
(reversible) (No6) | 6.6138e-11 prot_P00915 [extracellular] + pmet_HMR_5406_REV [cytosol] => CO2 [cytosol] + H2O [cytosol] | several | - | CA1 | -
(reversible) (No7) | 6.6138e-11 prot_Q13564 [extracellular] + pmet_HMR_5406_REV [cytosol] => CO2 [cytosol] + H2O [cytosol] | several | - | NAE1 | -
(reversible) (No8) | 6.6138e-11 prot_P07451 [extracellular] + pmet_HMR_5406_REV [cytosol] => CO2 [cytosol] + H2O [cytosol] | several | - | CA3 | -
(reversible) (No9) | 6.6138e-11 prot_P22748 [extracellular] + pmet_HMR_5406_REV [cytosol] => CO2 [cytosol] + H2O [cytosol] | several | - | CA4 | -
(reversible) (No10) | 6.6138e-11 prot_P43166 [extracellular] + pmet_HMR_5406_REV [cytosol] => CO2 [cytosol] + H2O [cytosol] | several | - | CA7 | -
(reversible) (No11) | 6.6138e-11 prot_Q9Y2D0 [extracellular] + pmet_HMR_5406_REV [cytosol] => CO2 [cytosol] + H2O [cytosol] | several | - | CA5B | -
(reversible) (No12) | 6.6138e-11 prot_P35218 [extracellular] + pmet_HMR_5406_REV [cytosol] => CO2 [cytosol] + H2O [cytosol] | several | - | CA5A | -
(reversible) (No13) | 6.6138e-11 prot_P35219 [extracellular] + pmet_HMR_5406_REV [cytosol] => CO2 [cytosol] + H2O [cytosol] | several | - | CA8 | -
(reversible) (No14) | 6.6138e-11 prot_Q8N1Q1 [extracellular] + pmet_HMR_5406_REV [cytosol] => CO2 [cytosol] + H2O [cytosol] | several | - | CA13 | -
(No2) | 6.6138e-11 prot_P00918 [extracellular] + pmet_HMR_3955 [cytosol] => H+ [cytosol] + HCO3- [cytosol] | several | - | CA2 | -
(No3) | 6.6138e-11 prot_Q16790 [extracellular] + pmet_HMR_3955 [cytosol] => H+ [cytosol] + HCO3- [cytosol] | several | - | CA9 | -
(No4) | 6.6138e-11 prot_Q9ULX7 [extracellular] + pmet_HMR_3955 [cytosol] => H+ [cytosol] + HCO3- [cytosol] | several | - | CA14 | -
(No5) | 6.6138e-11 prot_P23280 [extracellular] + pmet_HMR_3955 [cytosol] => H+ [cytosol] + HCO3- [cytosol] | several | - | CA6 | -
(No6) | 6.6138e-11 prot_P00915 [extracellular] + pmet_HMR_3955 [cytosol] => H+ [cytosol] + HCO3- [cytosol] | several | - | CA1 | -
(No7) | 6.6138e-11 prot_Q13564 [extracellular] + pmet_HMR_3955 [cytosol] => H+ [cytosol] + HCO3- [cytosol] | several | - | NAE1 | -
(No8) | 6.6138e-11 prot_P07451 [extracellular] + pmet_HMR_3955 [cytosol] => H+ [cytosol] + HCO3- [cytosol] | several | - | CA3 | -
(No9) | 6.6138e-11 prot_P22748 [extracellular] + pmet_HMR_3955 [cytosol] => H+ [cytosol] + HCO3- [cytosol] | several | - | CA4 | -
(No10) | 6.6138e-11 prot_P43166 [extracellular] + pmet_HMR_3955 [cytosol] => H+ [cytosol] + HCO3- [cytosol] | several | - | CA7 | -
(No11) | 6.6138e-11 prot_Q9Y2D0 [extracellular] + pmet_HMR_3955 [cytosol] => H+ [cytosol] + HCO3- [cytosol] | several | - | CA5B | -
(No12) | 6.6138e-11 prot_P35218 [extracellular] + pmet_HMR_3955 [cytosol] => H+ [cytosol] + HCO3- [cytosol] | several | - | CA5A | -
(No13) | 6.6138e-11 prot_P35219 [extracellular] + pmet_HMR_3955 [cytosol] => H+ [cytosol] + HCO3- [cytosol] | several | - | CA8 | -
(No14) | 6.6138e-11 prot_Q8N1Q1 [extracellular] + pmet_HMR_3955 [cytosol] => H+ [cytosol] + HCO3- [cytosol] | several | - | CA13 | -
(arm) | 2 H2O2 => pmet_HMR_3984 | peroxisome | - | CAT or ABTB2 | -
(No1) | 2.5602e-09 prot_P04040 [extracellular] + pmet_HMR_3984 [peroxisome] => 2 H2O [peroxisome] + O2 [peroxisome] | several | - | CAT | -
(No2) | pmet_HMR_3984 [peroxisome] + 2.5602e-09 prot_Q8N961 [extracellular] => 2 H2O [peroxisome] + O2 [peroxisome] | several | - | ABTB2 | -
(arm) | H2O2 + methanol => pmet_HMR_4201 | cytosol | - | PRDX6 or EPX or CAT or PXDN or PXDNL or LPO | -
(No1) | 2.9026e-07 prot_P30041 [extracellular] + pmet_HMR_4201 [cytosol] => formaldehyde [cytosol] + 2 H2O [cytosol] | several | - | PRDX6 | -
(No2) | 4.5314e-05 prot_P11678 [extracellular] + pmet_HMR_4201 [cytosol] => formaldehyde [cytosol] + 2 H2O [cytosol] | several | - | EPX | -
(No3) | 1.2801e-09 prot_P04040 [extracellular] + pmet_HMR_4201 [cytosol] => formaldehyde [cytosol] + 2 H2O [cytosol] | several | - | CAT | -
(No4) | 4.5314e-05 prot_Q92626 [extracellular] + pmet_HMR_4201 [cytosol] => formaldehyde [cytosol] + 2 H2O [cytosol] | several | - | PXDN | -
(No5) | 4.5314e-05 prot_A1KZ92 [extracellular] + pmet_HMR_4201 [cytosol] => formaldehyde [cytosol] + 2 H2O [cytosol] | several | - | PXDNL | -
(No6) | 4.5314e-05 prot_P22079 [extracellular] + pmet_HMR_4201 [cytosol] => formaldehyde [cytosol] + 2 H2O [cytosol] | several | - | LPO | -
(arm) | methanol + NAD+ => pmet_HMR_4202 | cytosol | - | ADHFE1 or ADH6 or PTGR3 or ADH1A or ADH7 or ADH1B or ADH5 or ADH4 or ADH1C | -
(No1) | 0.0064977 prot_Q8IWW8 [extracellular] + pmet_HMR_4202 [cytosol] => formaldehyde [cytosol] + H+ [cytosol] + NADH [cytosol] | several | - | ADHFE1 | -
(No2) | 0.00038742 prot_P28332 [extracellular] + pmet_HMR_4202 [cytosol] => formaldehyde [cytosol] + H+ [cytosol] + NADH [cytosol] | several | - | ADH6 | -
(No3) | 0.00057249 prot_Q8N4Q0 [extracellular] + pmet_HMR_4202 [cytosol] => formaldehyde [cytosol] + H+ [cytosol] + NADH [cytosol] | several | - | PTGR3 | -
(No4) | 0.00038742 prot_P07327 [extracellular] + pmet_HMR_4202 [cytosol] => formaldehyde [cytosol] + H+ [cytosol] + NADH [cytosol] | several | - | ADH1A | -
(No5) | 0.00038742 prot_P40394 [extracellular] + pmet_HMR_4202 [cytosol] => formaldehyde [cytosol] + H+ [cytosol] + NADH [cytosol] | several | - | ADH7 | -
(No6) | 0.00038742 prot_P00325 [extracellular] + pmet_HMR_4202 [cytosol] => formaldehyde [cytosol] + H+ [cytosol] + NADH [cytosol] | several | - | ADH1B | -
(No7) | 1.5288e-07 prot_P11766 [extracellular] + pmet_HMR_4202 [cytosol] => formaldehyde [cytosol] + H+ [cytosol] + NADH [cytosol] | several | - | ADH5 | -
(No8) | 0.00038742 prot_P08319 [extracellular] + pmet_HMR_4202 [cytosol] => formaldehyde [cytosol] + H+ [cytosol] + NADH [cytosol] | several | - | ADH4 | -
(No9) | 0.00038742 prot_P00326 [extracellular] + pmet_HMR_4202 [cytosol] => formaldehyde [cytosol] + H+ [cytosol] + NADH [cytosol] | several | - | ADH1C | -
(arm) | CO2 + H2O => pmet_HMR_5406 | cytosol | - | CA12 or CA2 or CA9 or CA14 or CA6 or CA1 or NAE1 or CA3 or CA4 or CA7 or CA5B or CA5A or CA8 or CA13 | -
(No1) | 6.6138e-11 prot_O43570 [extracellular] + pmet_HMR_5406 [cytosol] => carbonate [cytosol] | several | - | CA12 | -
(No2) | 6.6138e-11 prot_P00918 [extracellular] + pmet_HMR_5406 [cytosol] => carbonate [cytosol] | several | - | CA2 | -
(No3) | 6.6138e-11 prot_Q16790 [extracellular] + pmet_HMR_5406 [cytosol] => carbonate [cytosol] | several | - | CA9 | -
(No4) | 6.6138e-11 prot_Q9ULX7 [extracellular] + pmet_HMR_5406 [cytosol] => carbonate [cytosol] | several | - | CA14 | -
(No5) | 6.6138e-11 prot_P23280 [extracellular] + pmet_HMR_5406 [cytosol] => carbonate [cytosol] | several | - | CA6 | -
(No6) | 6.6138e-11 prot_P00915 [extracellular] + pmet_HMR_5406 [cytosol] => carbonate [cytosol] | several | - | CA1 | -
(No7) | 6.6138e-11 prot_Q13564 [extracellular] + pmet_HMR_5406 [cytosol] => carbonate [cytosol] | several | - | NAE1 | -
(No8) | 6.6138e-11 prot_P07451 [extracellular] + pmet_HMR_5406 [cytosol] => carbonate [cytosol] | several | - | CA3 | -
(No9) | 6.6138e-11 prot_P22748 [extracellular] + pmet_HMR_5406 [cytosol] => carbonate [cytosol] | several | - | CA4 | -
(No10) | 6.6138e-11 prot_P43166 [extracellular] + pmet_HMR_5406 [cytosol] => carbonate [cytosol] | several | - | CA7 | -
(No11) | 6.6138e-11 prot_Q9Y2D0 [extracellular] + pmet_HMR_5406 [cytosol] => carbonate [cytosol] | several | - | CA5B | -
(No12) | 6.6138e-11 prot_P35218 [extracellular] + pmet_HMR_5406 [cytosol] => carbonate [cytosol] | several | - | CA5A | -
(No13) | 6.6138e-11 prot_P35219 [extracellular] + pmet_HMR_5406 [cytosol] => carbonate [cytosol] | several | - | CA8 | -
(No14) | 6.6138e-11 prot_Q8N1Q1 [extracellular] + pmet_HMR_5406 [cytosol] => carbonate [cytosol] | several | - | CA13 | -
(arm) | H2O + PPi => pmet_HMR_7794 | nucleus | - | LHPP or PPA2 or PRUNE1 or PPA1 | -
(No1) | 4.9759e-06 prot_Q9H008 [extracellular] + pmet_HMR_7794 [nucleus] => H+ [nucleus] + 2 Pi [nucleus] | several | - | LHPP | -
(No2) | 4.9759e-06 prot_Q9H2U2 [extracellular] + pmet_HMR_7794 [nucleus] => H+ [nucleus] + 2 Pi [nucleus] | several | - | PPA2 | -
(No3) | 4.9759e-06 prot_Q86TP1 [extracellular] + pmet_HMR_7794 [nucleus] => H+ [nucleus] + 2 Pi [nucleus] | several | - | PRUNE1 | -
(No4) | 4.9759e-06 prot_Q15181 [extracellular] + pmet_HMR_7794 [nucleus] => H+ [nucleus] + 2 Pi [nucleus] | several | - | PPA1 | -
(arm) | CO2 + H2O => pmet_HMR_8751 | mitochondria | - | CA5B or CA5A | -
(No1) | 6.6138e-11 prot_Q9Y2D0 [extracellular] + pmet_HMR_8751 [mitochondria] => carbonate [mitochondria] | several | - | CA5B | -
(reversible) | carbonate => H+ + HCO3- | mitochondria | - | - | -
HMR_8750 | H+ + HCO3- => carbonate | mitochondria | - | - | -
(reversible) (arm) | carbonate => pmet_HMR_8751_REV | mitochondria | - | CA5B or CA5A | -
(reversible) (No1) | 6.6138e-11 prot_Q9Y2D0 [extracellular] + pmet_HMR_8751_REV [mitochondria] => CO2 [mitochondria] + H2O [mitochondria] | several | - | CA5B | -
(reversible) (No2) | 6.6138e-11 prot_P35218 [extracellular] + pmet_HMR_8751_REV [mitochondria] => CO2 [mitochondria] + H2O [mitochondria] | several | - | CA5A | -
(No2) | 6.6138e-11 prot_P35218 [extracellular] + pmet_HMR_8751 [mitochondria] => carbonate [mitochondria] | several | - | CA5A | -
(arm) | H2O2 + methanol => pmet_HMR_8752 | lysosome | - | MPO or TPO or PRDX6 or EPX or LPO | -
(No1) | 8.6806e-07 prot_P05164 [extracellular] + pmet_HMR_8752 [lysosome] => formaldehyde [lysosome] + 2 H2O [lysosome] | several | - | MPO | -
(No2) | 8.0283e-06 prot_P07202 [extracellular] + pmet_HMR_8752 [lysosome] => formaldehyde [lysosome] + 2 H2O [lysosome] | several | - | TPO | -
(No3) | 2.9026e-07 prot_P30041 [extracellular] + pmet_HMR_8752 [lysosome] => formaldehyde [lysosome] + 2 H2O [lysosome] | several | - | PRDX6 | -
(No4) | 4.5314e-05 prot_P11678 [extracellular] + pmet_HMR_8752 [lysosome] => formaldehyde [lysosome] + 2 H2O [lysosome] | several | - | EPX | -
(No5) | 4.5314e-05 prot_P22079 [extracellular] + pmet_HMR_8752 [lysosome] => formaldehyde [lysosome] + 2 H2O [lysosome] | several | - | LPO | -
Thioredoxin (Ubiquinone 10) Reductase (NADPH) (No1) | H+ [cytosol] + NADPH [cytosol] + ubiquinone [cytosol] + 8.3417e-06 prot_Q16881 [extracellular] => NADP+ [cytosol] + ubiquinol [cytosol] | several | - | TXNRD1 | -
Thioredoxin (Ubiquinone 10) Reductase (NADH) (No1) | H+ [cytosol] + NADH [cytosol] + ubiquinone [cytosol] + 0.0013889 prot_Q16881 [extracellular] => NAD+ [cytosol] + ubiquinol [cytosol] | several | - | TXNRD1 | -
Steroyl Coenzyme A, Hydrogen-Donor:Oxygen Oxidoreductase Polyunsaturated Fatty Acid Biosynthesis (arm) | 2 ferrocytochrome B5 + 2 H+ + O2 + palmitoyl-CoA => pmet_r0510 | cytosol | - | SCD or SCD5 | -
Steroyl Coenzyme A, Hydrogen-Donor:Oxygen Oxidoreductase Polyunsaturated Fatty Acid Biosynthesis (No1) | 0.00079365 prot_O00767 [extracellular] + pmet_r0510 [cytosol] => 2 ferricytochrome B5 [cytosol] + 2 H2O [cytosol] + palmitoleoyl-CoA [cytosol] | several | - | SCD | -
Steroyl Coenzyme A, Hydrogen-Donor:Oxygen Oxidoreductase Polyunsaturated Fatty Acid Biosynthesis (No2) | 0.00079365 prot_Q86SK9 [extracellular] + pmet_r0510 [cytosol] => 2 ferricytochrome B5 [cytosol] + 2 H2O [cytosol] + palmitoleoyl-CoA [cytosol] | several | - | SCD5 | -
Steroyl Coenzyme A, Hydrogen-Donor:Oxygen Oxidoreductase Polyunsaturated Fatty Acid Biosynthesis (arm) | 2 ferrocytochrome B5 + 2 H+ + O2 + stearoyl-CoA => pmet_r0511 | cytosol | - | SCD or SCD5 | -
Steroyl Coenzyme A, Hydrogen-Donor:Oxygen Oxidoreductase Polyunsaturated Fatty Acid Biosynthesis (No1) | 0.00079365 prot_O00767 [extracellular] + pmet_r0511 [cytosol] => 2 ferricytochrome B5 [cytosol] + 2 H2O [cytosol] + oleoyl-CoA [cytosol] | several | - | SCD | -
Steroyl Coenzyme A, Hydrogen-Donor:Oxygen Oxidoreductase Polyunsaturated Fatty Acid Biosynthesis (No2) | 0.00079365 prot_Q86SK9 [extracellular] + pmet_r0511 [cytosol] => 2 ferricytochrome B5 [cytosol] + 2 H2O [cytosol] + oleoyl-CoA [cytosol] | several | - | SCD5 | -
Sterol O-Acyltransferase (arm) | cholesterol + (2E)-hexadecenoyl-CoA => pmet_r1165 | endoplasmic reticulum | - | SOAT1 or SOAT2 | -
Sterol O-Acyltransferase (No1) | 2.69e-08 prot_P35610 [extracellular] + pmet_r1165 [endoplasmic reticulum] => cholesterol-ester-palmn [endoplasmic reticulum] + CoA [endoplasmic reticulum] | several | - | SOAT1 | -
Sterol O-Acyltransferase (No2) | 2.69e-08 prot_O75908 [extracellular] + pmet_r1165 [endoplasmic reticulum] => cholesterol-ester-palmn [endoplasmic reticulum] + CoA [endoplasmic reticulum] | several | - | SOAT2 | -
Glycerol-3-Phosphate 1-O-Acyltransferase (arm) | sn-glycerol-3-phosphate + (2E)-hexadecenoyl-CoA => pmet_r1186 | cytosol | - | GPAT3 or GPAT4 | -
Glycerol-3-Phosphate 1-O-Acyltransferase (No1) | 0.0030259 prot_Q53EU6 [extracellular] + pmet_r1186 [cytosol] => 1-acylglycerol-3P-palmn [cytosol] + CoA [cytosol] | several | - | GPAT3 | -
Glycerol-3-Phosphate 1-O-Acyltransferase (No2) | 0.0030259 prot_Q86UL3 [extracellular] + pmet_r1186 [cytosol] => 1-acylglycerol-3P-palmn [cytosol] + CoA [cytosol] | several | - | GPAT4 | -
D-Galactosyl-N-Acetyl-D-Galactosaminyl- (N-Acetylneuraminyl)-D- Galactosyl-D-Glucosylceramide Galactohydrolase (No1) | H2O + GM1 + 1.9069e-06 prot_P16278 => galactose + GM2 | extracellular | - | GLB1 | -
Acyl-CoA Oxidase (arm) | butyryl-CoA + ubiquinone => pmet_r1446 | mitochondria | - | ACOX3 or ACOX1 | -
Acyl-CoA Oxidase (No1) | 0.0012346 prot_O15254 [extracellular] + pmet_r1446 [mitochondria] => crotonyl-CoA [mitochondria] + ubiquinol [mitochondria] | several | - | ACOX3 | -
Acyl-CoA Oxidase (No2) | 0.0012346 prot_Q15067 [extracellular] + pmet_r1446 [mitochondria] => crotonyl-CoA [mitochondria] + ubiquinol [mitochondria] | several | - | ACOX1 | -
Peroxidase (arm) | 3 H2O2 + 2 Cyanosulfurous Acid Anion => pmet_RE1050C | cytosol | - | TPO or PRDX6 | -
Peroxidase (No1) | 8.0283e-06 prot_P07202 [extracellular] + pmet_RE1050C [cytosol] => 6 H+ [cytosol] + 2 H2O [cytosol] + 2 sulfite [cytosol] + 2 Cyanate [cytosol] | several | - | TPO | -
Peroxidase (No2) | 8.7078e-07 prot_P30041 [extracellular] + pmet_RE1050C [cytosol] => 6 H+ [cytosol] + 2 H2O [cytosol] + 2 sulfite [cytosol] + 2 Cyanate [cytosol] | several | - | PRDX6 | -
Peroxidase (No1) | 3 H2O2 + 2 Cyanosulfurous Acid Anion + 0.00013594 prot_P22079 => 6 H+ + 2 H2O + 2 sulfite + 2 Cyanate | extracellular | - | LPO | -
Peroxidase (arm) | 3 H2O2 + 2 Cyanosulfurous Acid Anion => pmet_RE1050L | lysosome | - | MPO or PRDX6 | -
Peroxidase (No1) | 2.6042e-06 prot_P05164 [extracellular] + pmet_RE1050L [lysosome] => 6 H+ [lysosome] + 2 H2O [lysosome] + 2 sulfite [lysosome] + 2 Cyanate [lysosome] | several | - | MPO | -
Peroxidase (No2) | 8.7078e-07 prot_P30041 [extracellular] + pmet_RE1050L [lysosome] => 6 H+ [lysosome] + 2 H2O [lysosome] + 2 sulfite [lysosome] + 2 Cyanate [lysosome] | several | - | PRDX6 | -
Peroxidase (No1) | 3 H2O2 [nucleus] + 2 Cyanosulfurous Acid Anion [nucleus] + 2.6042e-06 prot_P05164 [extracellular] => 6 H+ [nucleus] + 2 H2O [nucleus] + 2 sulfite [nucleus] + 2 Cyanate [nucleus] | several | - | MPO | -
Steroid 21-Monooxygenase (No1) | H+ [endoplasmic reticulum] + NADH [endoplasmic reticulum] + O2 [endoplasmic reticulum] + allopregnanolone [endoplasmic reticulum] + 6.9444e-05 prot_P08686 [extracellular] => H2O [endoplasmic reticulum] + NAD+ [endoplasmic reticulum] + 21-hydroxyallopregnanolone [endoplasmic reticulum] | several | - | CYP21A2 | -
RE2221M (No1) | H+ [mitochondria] + NADH [mitochondria] + O2 [mitochondria] + 8-Dehydrocholesterol [mitochondria] + 0.0038052 prot_Q02318 [extracellular] => H2O [mitochondria] + NAD+ [mitochondria] + 27Alpha-Hydroxy-8-Dehydrocholesterol [mitochondria] | several | - | CYP27A1 | -
Glucuronosyltransferase (arm) | UDP-glucuronate + 3-carboxy-alpha-chromanol => pmet_RE2404R | endoplasmic reticulum | - | UGT2B10 or UGT2B28 or UGT2B4 or UGT1A6 or UGT2B7 or UGT2B15 or UGT2B17 or UGT2B11 or UGT1A5 or UGT1A9 or UGT1A1 or UGT1A10 or UGT1A3 or UGT1A7 or UGT1A4 | -
Glucuronosyltransferase (No1) | 1.9399e-07 prot_P36537 [extracellular] + pmet_RE2404R [endoplasmic reticulum] => UDP [endoplasmic reticulum] + alpha-CEHC-glucuronide [endoplasmic reticulum] | several | - | UGT2B10 | -
Glucuronosyltransferase (No2) | 1.9399e-07 prot_Q9BY64 [extracellular] + pmet_RE2404R [endoplasmic reticulum] => UDP [endoplasmic reticulum] + alpha-CEHC-glucuronide [endoplasmic reticulum] | several | - | UGT2B28 | -
Glucuronosyltransferase (No3) | 1.9399e-07 prot_P06133 [extracellular] + pmet_RE2404R [endoplasmic reticulum] => UDP [endoplasmic reticulum] + alpha-CEHC-glucuronide [endoplasmic reticulum] | several | - | UGT2B4 | -
Glucuronosyltransferase (No4) | 1.9399e-07 prot_P19224 [extracellular] + pmet_RE2404R [endoplasmic reticulum] => UDP [endoplasmic reticulum] + alpha-CEHC-glucuronide [endoplasmic reticulum] | several | - | UGT1A6 | -
Glucuronosyltransferase (No5) | 1.9399e-07 prot_P16662 [extracellular] + pmet_RE2404R [endoplasmic reticulum] => UDP [endoplasmic reticulum] + alpha-CEHC-glucuronide [endoplasmic reticulum] | several | - | UGT2B7 | -
Glucuronosyltransferase (No6) | 1.9399e-07 prot_P54855 [extracellular] + pmet_RE2404R [endoplasmic reticulum] => UDP [endoplasmic reticulum] + alpha-CEHC-glucuronide [endoplasmic reticulum] | several | - | UGT2B15 | -
Glucuronosyltransferase (No7) | 1.9399e-07 prot_O75795 [extracellular] + pmet_RE2404R [endoplasmic reticulum] => UDP [endoplasmic reticulum] + alpha-CEHC-glucuronide [endoplasmic reticulum] | several | - | UGT2B17 | -
Glucuronosyltransferase (No8) | 1.9399e-07 prot_O75310 [extracellular] + pmet_RE2404R [endoplasmic reticulum] => UDP [endoplasmic reticulum] + alpha-CEHC-glucuronide [endoplasmic reticulum] | several | - | UGT2B11 | -
Glucuronosyltransferase (No9) | 1.9399e-07 prot_P35504 [extracellular] + pmet_RE2404R [endoplasmic reticulum] => UDP [endoplasmic reticulum] + alpha-CEHC-glucuronide [endoplasmic reticulum] | several | - | UGT1A5 | -
Glucuronosyltransferase (No10) | 1.9399e-07 prot_O60656 [extracellular] + pmet_RE2404R [endoplasmic reticulum] => UDP [endoplasmic reticulum] + alpha-CEHC-glucuronide [endoplasmic reticulum] | several | - | UGT1A9 | -
Glucuronosyltransferase (No11) | 1.9399e-07 prot_P22309 [extracellular] + pmet_RE2404R [endoplasmic reticulum] => UDP [endoplasmic reticulum] + alpha-CEHC-glucuronide [endoplasmic reticulum] | several | - | UGT1A1 | -
Glucuronosyltransferase (No12) | 1.9399e-07 prot_Q9HAW8 [extracellular] + pmet_RE2404R [endoplasmic reticulum] => UDP [endoplasmic reticulum] + alpha-CEHC-glucuronide [endoplasmic reticulum] | several | - | UGT1A10 | -
Glucuronosyltransferase (No13) | 1.9399e-07 prot_P35503 [extracellular] + pmet_RE2404R [endoplasmic reticulum] => UDP [endoplasmic reticulum] + alpha-CEHC-glucuronide [endoplasmic reticulum] | several | - | UGT1A3 | -
Glucuronosyltransferase (No14) | 1.9399e-07 prot_Q9HAW7 [extracellular] + pmet_RE2404R [endoplasmic reticulum] => UDP [endoplasmic reticulum] + alpha-CEHC-glucuronide [endoplasmic reticulum] | several | - | UGT1A7 | -
Glucuronosyltransferase (No15) | 1.9399e-07 prot_P22310 [extracellular] + pmet_RE2404R [endoplasmic reticulum] => UDP [endoplasmic reticulum] + alpha-CEHC-glucuronide [endoplasmic reticulum] | several | - | UGT1A4 | -
Glucuronosyltransferase (arm) | UDP-glucuronate + gamma-carboxyethyl-hydroxychroman => pmet_RE2405R | endoplasmic reticulum | - | UGT2B10 or UGT2B28 or UGT2B4 or UGT1A6 or UGT2B7 or UGT2B15 or UGT2B17 or UGT2B11 or UGT1A5 or UGT1A9 or UGT1A1 or UGT1A10 or UGT1A3 or UGT1A7 or UGT1A4 | -
Glucuronosyltransferase (No1) | 1.9399e-07 prot_P36537 [extracellular] + pmet_RE2405R [endoplasmic reticulum] => UDP [endoplasmic reticulum] + gamma-CEHC-glucuronide [endoplasmic reticulum] | several | - | UGT2B10 | -
Glucuronosyltransferase (No2) | 1.9399e-07 prot_Q9BY64 [extracellular] + pmet_RE2405R [endoplasmic reticulum] => UDP [endoplasmic reticulum] + gamma-CEHC-glucuronide [endoplasmic reticulum] | several | - | UGT2B28 | -
Glucuronosyltransferase (No3) | 1.9399e-07 prot_P06133 [extracellular] + pmet_RE2405R [endoplasmic reticulum] => UDP [endoplasmic reticulum] + gamma-CEHC-glucuronide [endoplasmic reticulum] | several | - | UGT2B4 | -
Glucuronosyltransferase (No4) | 1.9399e-07 prot_P19224 [extracellular] + pmet_RE2405R [endoplasmic reticulum] => UDP [endoplasmic reticulum] + gamma-CEHC-glucuronide [endoplasmic reticulum] | several | - | UGT1A6 | -
Glucuronosyltransferase (No5) | 1.9399e-07 prot_P16662 [extracellular] + pmet_RE2405R [endoplasmic reticulum] => UDP [endoplasmic reticulum] + gamma-CEHC-glucuronide [endoplasmic reticulum] | several | - | UGT2B7 | -
Glucuronosyltransferase (No6) | 1.9399e-07 prot_P54855 [extracellular] + pmet_RE2405R [endoplasmic reticulum] => UDP [endoplasmic reticulum] + gamma-CEHC-glucuronide [endoplasmic reticulum] | several | - | UGT2B15 | -
Glucuronosyltransferase (No7) | 1.9399e-07 prot_O75795 [extracellular] + pmet_RE2405R [endoplasmic reticulum] => UDP [endoplasmic reticulum] + gamma-CEHC-glucuronide [endoplasmic reticulum] | several | - | UGT2B17 | -
Glucuronosyltransferase (No8) | 1.9399e-07 prot_O75310 [extracellular] + pmet_RE2405R [endoplasmic reticulum] => UDP [endoplasmic reticulum] + gamma-CEHC-glucuronide [endoplasmic reticulum] | several | - | UGT2B11 | -
Glucuronosyltransferase (No9) | 1.9399e-07 prot_P35504 [extracellular] + pmet_RE2405R [endoplasmic reticulum] => UDP [endoplasmic reticulum] + gamma-CEHC-glucuronide [endoplasmic reticulum] | several | - | UGT1A5 | -
Glucuronosyltransferase (No10) | 1.9399e-07 prot_O60656 [extracellular] + pmet_RE2405R [endoplasmic reticulum] => UDP [endoplasmic reticulum] + gamma-CEHC-glucuronide [endoplasmic reticulum] | several | - | UGT1A9 | -
Glucuronosyltransferase (No11) | 1.9399e-07 prot_P22309 [extracellular] + pmet_RE2405R [endoplasmic reticulum] => UDP [endoplasmic reticulum] + gamma-CEHC-glucuronide [endoplasmic reticulum] | several | - | UGT1A1 | -
Glucuronosyltransferase (No12) | 1.9399e-07 prot_Q9HAW8 [extracellular] + pmet_RE2405R [endoplasmic reticulum] => UDP [endoplasmic reticulum] + gamma-CEHC-glucuronide [endoplasmic reticulum] | several | - | UGT1A10 | -
Glucuronosyltransferase (No13) | 1.9399e-07 prot_P35503 [extracellular] + pmet_RE2405R [endoplasmic reticulum] => UDP [endoplasmic reticulum] + gamma-CEHC-glucuronide [endoplasmic reticulum] | several | - | UGT1A3 | -
Glucuronosyltransferase (No14) | 1.9399e-07 prot_Q9HAW7 [extracellular] + pmet_RE2405R [endoplasmic reticulum] => UDP [endoplasmic reticulum] + gamma-CEHC-glucuronide [endoplasmic reticulum] | several | - | UGT1A7 | -
Glucuronosyltransferase (No15) | 1.9399e-07 prot_P22310 [extracellular] + pmet_RE2405R [endoplasmic reticulum] => UDP [endoplasmic reticulum] + gamma-CEHC-glucuronide [endoplasmic reticulum] | several | - | UGT1A4 | -
Quinine 3-Monooxygenase (No1) | H+ [endoplasmic reticulum] + NADPH [endoplasmic reticulum] + O2 [endoplasmic reticulum] + Diazepam [endoplasmic reticulum] + 2.1786e-05 prot_P08684 [extracellular] => H2O [endoplasmic reticulum] + NADP+ [endoplasmic reticulum] + formaldehyde [endoplasmic reticulum] + Nordazepam [endoplasmic reticulum] | several | - | CYP3A4 | -
Glucuronosyltransferase (No1) | UDP-glucuronate [cytosol] + 2-Hydroxyamino-3,8-Dimethylimidazo[4,5-F]Quinoxaline [cytosol] + 1.9399e-07 prot_P22309 [extracellular] => H+ [cytosol] + UDP [cytosol] + 2-Hydroxyamino-Meiqx-N2-(Beta-1-Glucosiduronyl)-2-Hydroxyamino-3,8-Dimethylimidazo[4,5-F]Quinoxaline [cytosol] | several | - | UGT1A1 | -
Glucuronosyltransferase (arm) | UDP-glucuronate + 2-Hydroxyamino-3,8-Dimethylimidazo[4,5-F]Quinoxaline => pmet_RE2622R | endoplasmic reticulum | - | UGT2B10 or UGT2B28 or UGT2B4 or UGT1A6 or UGT2B7 or UGT2B15 or UGT2B17 or UGT2B11 or UGT1A5 or UGT1A9 or UGT1A1 or UGT1A10 or UGT1A3 or UGT1A7 or UGT1A4 | -
Glucuronosyltransferase (No1) | 1.9399e-07 prot_P36537 [extracellular] + pmet_RE2622R [endoplasmic reticulum] => H+ [endoplasmic reticulum] + UDP [endoplasmic reticulum] + 2-Hydroxyamino-Meiqx-N2-(Beta-1-Glucosiduronyl)-2-Hydroxyamino-3,8-Dimethylimidazo[4,5-F]Quinoxaline [endoplasmic reticulum] | several | - | UGT2B10 | -
Glucuronosyltransferase (No2) | 1.9399e-07 prot_Q9BY64 [extracellular] + pmet_RE2622R [endoplasmic reticulum] => H+ [endoplasmic reticulum] + UDP [endoplasmic reticulum] + 2-Hydroxyamino-Meiqx-N2-(Beta-1-Glucosiduronyl)-2-Hydroxyamino-3,8-Dimethylimidazo[4,5-F]Quinoxaline [endoplasmic reticulum] | several | - | UGT2B28 | -
Glucuronosyltransferase (No3) | 1.9399e-07 prot_P06133 [extracellular] + pmet_RE2622R [endoplasmic reticulum] => H+ [endoplasmic reticulum] + UDP [endoplasmic reticulum] + 2-Hydroxyamino-Meiqx-N2-(Beta-1-Glucosiduronyl)-2-Hydroxyamino-3,8-Dimethylimidazo[4,5-F]Quinoxaline [endoplasmic reticulum] | several | - | UGT2B4 | -
Glucuronosyltransferase (No4) | 1.9399e-07 prot_P19224 [extracellular] + pmet_RE2622R [endoplasmic reticulum] => H+ [endoplasmic reticulum] + UDP [endoplasmic reticulum] + 2-Hydroxyamino-Meiqx-N2-(Beta-1-Glucosiduronyl)-2-Hydroxyamino-3,8-Dimethylimidazo[4,5-F]Quinoxaline [endoplasmic reticulum] | several | - | UGT1A6 | -
Glucuronosyltransferase (No5) | 1.9399e-07 prot_P16662 [extracellular] + pmet_RE2622R [endoplasmic reticulum] => H+ [endoplasmic reticulum] + UDP [endoplasmic reticulum] + 2-Hydroxyamino-Meiqx-N2-(Beta-1-Glucosiduronyl)-2-Hydroxyamino-3,8-Dimethylimidazo[4,5-F]Quinoxaline [endoplasmic reticulum] | several | - | UGT2B7 | -
Glucuronosyltransferase (No6) | 1.9399e-07 prot_P54855 [extracellular] + pmet_RE2622R [endoplasmic reticulum] => H+ [endoplasmic reticulum] + UDP [endoplasmic reticulum] + 2-Hydroxyamino-Meiqx-N2-(Beta-1-Glucosiduronyl)-2-Hydroxyamino-3,8-Dimethylimidazo[4,5-F]Quinoxaline [endoplasmic reticulum] | several | - | UGT2B15 | -
Glucuronosyltransferase (No7) | 1.9399e-07 prot_O75795 [extracellular] + pmet_RE2622R [endoplasmic reticulum] => H+ [endoplasmic reticulum] + UDP [endoplasmic reticulum] + 2-Hydroxyamino-Meiqx-N2-(Beta-1-Glucosiduronyl)-2-Hydroxyamino-3,8-Dimethylimidazo[4,5-F]Quinoxaline [endoplasmic reticulum] | several | - | UGT2B17 | -
Glucuronosyltransferase (No8) | 1.9399e-07 prot_O75310 [extracellular] + pmet_RE2622R [endoplasmic reticulum] => H+ [endoplasmic reticulum] + UDP [endoplasmic reticulum] + 2-Hydroxyamino-Meiqx-N2-(Beta-1-Glucosiduronyl)-2-Hydroxyamino-3,8-Dimethylimidazo[4,5-F]Quinoxaline [endoplasmic reticulum] | several | - | UGT2B11 | -
Glucuronosyltransferase (No9) | 1.9399e-07 prot_P35504 [extracellular] + pmet_RE2622R [endoplasmic reticulum] => H+ [endoplasmic reticulum] + UDP [endoplasmic reticulum] + 2-Hydroxyamino-Meiqx-N2-(Beta-1-Glucosiduronyl)-2-Hydroxyamino-3,8-Dimethylimidazo[4,5-F]Quinoxaline [endoplasmic reticulum] | several | - | UGT1A5 | -
Glucuronosyltransferase (No10) | 1.9399e-07 prot_O60656 [extracellular] + pmet_RE2622R [endoplasmic reticulum] => H+ [endoplasmic reticulum] + UDP [endoplasmic reticulum] + 2-Hydroxyamino-Meiqx-N2-(Beta-1-Glucosiduronyl)-2-Hydroxyamino-3,8-Dimethylimidazo[4,5-F]Quinoxaline [endoplasmic reticulum] | several | - | UGT1A9 | -
Glucuronosyltransferase (No11) | 1.9399e-07 prot_P22309 [extracellular] + pmet_RE2622R [endoplasmic reticulum] => H+ [endoplasmic reticulum] + UDP [endoplasmic reticulum] + 2-Hydroxyamino-Meiqx-N2-(Beta-1-Glucosiduronyl)-2-Hydroxyamino-3,8-Dimethylimidazo[4,5-F]Quinoxaline [endoplasmic reticulum] | several | - | UGT1A1 | -
Glucuronosyltransferase (No12) | 1.9399e-07 prot_Q9HAW8 [extracellular] + pmet_RE2622R [endoplasmic reticulum] => H+ [endoplasmic reticulum] + UDP [endoplasmic reticulum] + 2-Hydroxyamino-Meiqx-N2-(Beta-1-Glucosiduronyl)-2-Hydroxyamino-3,8-Dimethylimidazo[4,5-F]Quinoxaline [endoplasmic reticulum] | several | - | UGT1A10 | -
Glucuronosyltransferase (No13) | 1.9399e-07 prot_P35503 [extracellular] + pmet_RE2622R [endoplasmic reticulum] => H+ [endoplasmic reticulum] + UDP [endoplasmic reticulum] + 2-Hydroxyamino-Meiqx-N2-(Beta-1-Glucosiduronyl)-2-Hydroxyamino-3,8-Dimethylimidazo[4,5-F]Quinoxaline [endoplasmic reticulum] | several | - | UGT1A3 | -
Glucuronosyltransferase (No14) | 1.9399e-07 prot_Q9HAW7 [extracellular] + pmet_RE2622R [endoplasmic reticulum] => H+ [endoplasmic reticulum] + UDP [endoplasmic reticulum] + 2-Hydroxyamino-Meiqx-N2-(Beta-1-Glucosiduronyl)-2-Hydroxyamino-3,8-Dimethylimidazo[4,5-F]Quinoxaline [endoplasmic reticulum] | several | - | UGT1A7 | -
Glucuronosyltransferase (No15) | 1.9399e-07 prot_P22310 [extracellular] + pmet_RE2622R [endoplasmic reticulum] => H+ [endoplasmic reticulum] + UDP [endoplasmic reticulum] + 2-Hydroxyamino-Meiqx-N2-(Beta-1-Glucosiduronyl)-2-Hydroxyamino-3,8-Dimethylimidazo[4,5-F]Quinoxaline [endoplasmic reticulum] | several | - | UGT1A4 | -
P-Cresol Sulfate Formation from P-Cresol (No1) | PAPS [cytosol] + P-Cresol [cytosol] + 0.0022401 prot_P50225 [extracellular] => PAP [cytosol] + P-Cresol Sulfate [cytosol] | several | - | SULT1A1 | -

Subsystem: Miscellaneous